Shewanella_frigidimarina_NCIMB_400_SEED_model (yw595/SEED): Glycine cleavage system
Organism: Shewanella frigidimarina NCIMB 400
3 reactions and 5 genes.

- Glycine + H+ + Lipoylprotein → CO2 + S-Aminomethyldihydrolipoylprotein in the cytosol. glycine:lipoylprotein oxidoreductase (decarboxylating and (EC 1.4.4.2), encoded by peg.3268.
- Tetrahydrofolate + S-Aminomethyldihydrolipoylprotein → NH3 + 5-10-Methylenetetrahydrofolate + Dihydrolipolprotein in the cytosol. S-aminomethyldihydrolipoylprotein:(6S)-tetrahydrofolate (EC 2.1.2.10), encoded by peg.3269 and peg.3270.
- NADH + H+ + Lipoylprotein → NAD + Dihydrolipolprotein in the cytosol. dihydrolipoylprotein:NAD+ oxidoreductase (EC 1.8.1.4), encoded by (peg.3071) or (peg.3268 and peg.3269) or (peg.3618).

Genes: peg.3268, peg.3269, peg.3270, peg.3071, peg.3618